A KEGG organism pathway
Organism: Cotesia typhae (Eukaryotes > Animals > Insects > Hymenoptera)
Genes are placed on KEGG's reference pathway by orthology. The organism may not use every step.
Only part of this genome's gene assignments is listed here. (part 6 of 8)

Further reactions
  Hydrogen sulfide <=> S-Sulfanylglutathione. Hydrogen sulfide + Glutathione + Quinone <=> S-Sulfanylglutathione + Hydroquinone (R11929, EC 1.8.5.8). Catalysed by eukaryotic sulfide quinone oxidoreductase: Sqor (141526673).
  S-Sulfanylglutathione <=> Sulfite. S-Sulfanylglutathione + Oxygen + H2O <=> Glutathione + Sulfite (R08678, EC 1.13.11.18). Catalysed by sulfur dioxygenase: 141536708.
  Cob(I)yrinate a,c diamide <=> Adenosyl cobyrinate a,c diamide. Cob(I)yrinate a,c diamide + ATP <=> Adenosyl cobyrinate a,c diamide + Triphosphate (R05220, EC 2.5.1.17). Catalysed by cob(I)alamin adenosyltransferase: 141531797.
  1-(5'-Phosphoribosyl)-5-amino-4-imidazolecarboxamide <=> 5-Amino-4-imidazolecarboxyamide. 1-(5'-Phosphoribosyl)-5-amino-4-imidazolecarboxamide + Diphosphate <=> 5-Amino-4-imidazolecarboxyamide + 5-Phospho-alpha-D-ribose 1-diphosphate (R04378, EC 2.4.2.7). Catalysed by adenine phosphoribosyltransferase: Aprt.
  Hypoxanthine <=> Deoxyinosine. Deoxyinosine + Orthophosphate <=> Hypoxanthine + 2-Deoxy-D-ribose 1-phosphate (R02748, EC 2.4.2.1). Catalysed by purine-nucleoside phosphorylase: 141534691.
  IMP <=> GMP. IMP + Ammonia + NADP+ <=> GMP + NADPH + H+ (R01134, EC 1.7.1.7). Catalysed by GMP reductase: 141533546.
  3-Methyl-2-oxobutanoic acid <=> [Dihydrolipoyllysine-residue (2-methylpropanoyl)transferase] S-(2-methylpropanoyl)dihydrolipoyllysine. 3-Methyl-2-oxobutanoic acid + Enzyme N6-(lipoyl)lysine <=> [Dihydrolipoyllysine-residue (2-methylpropanoyl)transferase] S-(2-methylpropanoyl)dihydrolipoyllysine + CO2 (R01701, EC 1.2.4.4). Catalysed by 2-oxoisovalerate dehydrogenase E1 component subunit alpha: Bckdha; 2-oxoisovalerate dehydrogenase E1 component subunit beta: Bckdhb.
  2-Oxobutanoate <=> 2-(alpha-Hydroxypropyl)thiamine diphosphate. 2-Oxobutanoate + Thiamin diphosphate <=> 2-(alpha-Hydroxypropyl)thiamine diphosphate + CO2 (R10996, EC 1.2.4.4). Catalysed by 2-oxoisovalerate dehydrogenase E1 component subunit alpha: Bckdha; 2-oxoisovalerate dehydrogenase E1 component subunit beta: Bckdhb.
  2-(alpha-Hydroxypropyl)thiamine diphosphate <=> Enzyme N6-(S-propyldihydrolipoyl)lysine. 2-(alpha-Hydroxypropyl)thiamine diphosphate + Enzyme N6-(lipoyl)lysine <=> Enzyme N6-(S-propyldihydrolipoyl)lysine + Thiamin diphosphate (R10997, EC 1.2.4.4). Catalysed by 2-oxoisovalerate dehydrogenase E1 component subunit alpha: Bckdha; 2-oxoisovalerate dehydrogenase E1 component subunit beta: Bckdhb.
  (S)-3-Methyl-2-oxopentanoic acid <=> [Dihydrolipoyllysine-residue (2-methylpropanoyl)transferase] S-(2-methylbutanoyl)dihydrolipoyllysine. (S)-3-Methyl-2-oxopentanoic acid + Enzyme N6-(lipoyl)lysine <=> [Dihydrolipoyllysine-residue (2-methylpropanoyl)transferase] S-(2-methylbutanoyl)dihydrolipoyllysine + CO2 (R04225, EC 1.2.4.4). Catalysed by 2-oxoisovalerate dehydrogenase E1 component subunit alpha: Bckdha; 2-oxoisovalerate dehydrogenase E1 component subunit beta: Bckdhb.
  (S)-2-Methylbutanoyl-CoA <=> [Dihydrolipoyllysine-residue (2-methylpropanoyl)transferase] S-(2-methylbutanoyl)dihydrolipoyllysine. (S)-2-Methylbutanoyl-CoA + Enzyme N6-(dihydrolipoyl)lysine <=> CoA + [Dihydrolipoyllysine-residue (2-methylpropanoyl)transferase] S-(2-methylbutanoyl)dihydrolipoyllysine (R03174, EC 2.3.1.168). Catalysed by 2-oxoisovalerate dehydrogenase E2 component (dihydrolipoyl transacylase): Dbct.
  D-Fructose <=> D-Fructose 6-phosphate. ATP + D-Fructose <=> ADP + D-Fructose 6-phosphate (R00760, EC 2.7.1.1). Catalysed by hexokinase: 141530643, Hex-a.
  D-Fructose <=> D-Fructose 1-phosphate. ATP + D-Fructose <=> ADP + D-Fructose 1-phosphate (R00866, EC 2.7.1.3). Catalysed by ketohexokinase: 141534824.
  D-Fructose 1-phosphate <=> Glycerone phosphate. D-Fructose 1-phosphate <=> Glycerone phosphate + D-Glyceraldehyde (R02568, EC 4.1.2.13). Catalysed by fructose-bisphosphate aldolase, class I: Ald1.
  alpha-D-Glucose <=> beta-D-Glucose (R01602, EC 5.1.3.3). Catalysed by aldose 1-epimerase: 141526396.
  beta-D-Glucose <=> beta-D-Glucose 6-phosphate. ATP + beta-D-Glucose <=> ADP + beta-D-Glucose 6-phosphate (R01600, EC 2.7.1.1). Catalysed by hexokinase: 141530643, Hex-a.
  beta-D-Glucose <=> beta-D-Glucose 6-phosphate. beta-D-Glucose + ADP <=> beta-D-Glucose 6-phosphate + AMP (R09086, EC 2.7.1.147). Catalysed by ADP-dependent glucokinase: 141536667.
  CMP <=> Cytidine. CMP + H2O <=> Cytidine + Orthophosphate (R00511, EC 3.1.3.5, 3.1.3.91). Catalysed by 5'-nucleotidase: Nt5b; 5'-nucleotidase: 141525873, 141525886; 7-methylguanosine nucleotidase: 141528226, Cn-iiib (141533315).
  Cytidine <=> Uridine. Cytidine + H2O <=> Uridine + Ammonia (R01878, EC 3.5.4.5). Catalysed by cytidine deaminase: 141530206.
  Malonate <=> Malonyl-CoA. ATP + Malonate + CoA <=> AMP + Diphosphate + Malonyl-CoA (R12300, EC 6.2.1.76, 6.2.1.-). Catalysed by malonyl-CoA/methylmalonyl-CoA synthetase: 141528974.
  Uracil <=> Pseudouridine 5'-phosphate. Uracil + D-Ribose 5-phosphate <=> Pseudouridine 5'-phosphate + H2O (R01055, EC 4.2.1.70). Catalysed by pseudouridylate synthase / pseudouridine kinase: 141535122.
  CMP <=> Cytidine. ATP + Cytidine <=> ADP + CMP (R00513, EC 2.7.1.48). Catalysed by uridine kinase: 141527400, Uck (141532379), 141536148.
  CMP <=> Cytidine. UTP + Cytidine <=> UDP + CMP (R00516). Catalysed by uridine kinase: 141527400, Uck, 141536148.
  CMP <=> Cytidine. GTP + Cytidine <=> GDP + CMP (R00517, EC 2.7.1.48). Catalysed by uridine kinase: 141527400, Uck, 141536148.
  CMP <=> Cytidine. dATP + Cytidine <=> dADP + CMP (R01548). Catalysed by uridine kinase: 141527400, Uck, 141536148.
  CMP <=> Cytidine. dGTP + Cytidine <=> dGDP + CMP (R02091). Catalysed by uridine kinase: 141527400, Uck, 141536148.
  CMP <=> Cytidine. dCTP + Cytidine <=> dCDP + CMP (R02371). Catalysed by uridine kinase: 141527400, Uck, 141536148.
  CMP <=> Cytidine. dUTP + Cytidine <=> dUDP + CMP (R02372). Catalysed by uridine kinase: 141527400, Uck, 141536148.
  CDP <=> CMP. ATP + CMP <=> ADP + CDP (R00512, EC 2.7.4.14). Catalysed by UMP-CMP kinase: Dak1.
  dUDP <=> dUMP. ATP + dUMP <=> ADP + dUDP (R02098, EC 2.7.4.9). Catalysed by dTMP kinase: 141536664.
  dUMP <=> dCMP. dCMP + H2O <=> dUMP + Ammonia (R01663, EC 3.5.4.12). Catalysed by dCMP deaminase: 141524449.
  L-Serine <=> L-Cysteine. L-Serine + Hydrogen sulfide <=> L-Cysteine + H2O (R00891, EC 4.2.1.22). Catalysed by cystathionine beta-synthase: Cbs.
  L-Serine <=> 5,10-Methylenetetrahydromethanopterin. L-Serine + 5,6,7,8-Tetrahydromethanopterin <=> 5,10-Methylenetetrahydromethanopterin + Glycine + H2O (R09099, EC 2.1.2.1). Catalysed by glycine hydroxymethyltransferase: Shmt.
  UDP-N-acetyl-alpha-D-glucosamine <=> Chitin. UDP-N-acetyl-alpha-D-glucosamine + Chitin <=> UDP + Chitin (R02335, EC 2.4.1.16). Catalysed by chitin synthase: 141528094, Kkv (141528131).
  Chitin <=> N-Acetyl-D-glucosamine. Chitin + H2O <=> N-Acetyl-D-glucosamine + Chitin (R01206, EC 3.2.1.14). Catalysed by chitinase: Cht7 (141527016), 141532740, 141532928, 141537283, 141538250, 141538396, 141538401.
  Chitin <=> Chitobiose. Chitin + H2O <=> Chitobiose + Chitin (R02334, EC 3.2.1.14). Catalysed by chitinase: Cht7, 141532740, 141532928, 141537283, 141538250, 141538396, 141538401.
  Chitobiose <=> N-Acetyl-D-glucosamine. Chitobiose + H2O <=> 2 N-Acetyl-D-glucosamine (R00022, EC 3.2.1.52). Catalysed by hexosaminidase: 141524882, 141528934, Hexo1, 141536754.
  Uroporphyrinogen I <=> Coproporphyrinogen I. Uroporphyrinogen I <=> Coproporphyrinogen I + 4 CO2 (R04972, EC 4.1.1.37). Catalysed by uroporphyrinogen decarboxylase: Urod.
  Heme <=> Biliverdin. Heme + 3 [Reduced NADPH---hemoprotein reductase] + 3 Oxygen <=> Biliverdin + CO + Fe2+ + 3 [Oxidized NADPH---hemoprotein reductase] + 3 H2O (R00311, EC 1.14.14.18). Catalysed by heme oxygenase 2: Ho (141537956).
  Heme <=> Cytochrome c. Cytochrome c <=> Apocytochrome c + Heme (R02480, EC 4.4.1.17). Catalysed by cytochrome c heme-lyase: Cchl (141526235).
  Heme <=> Heme O. Heme + H2O + trans,trans-Farnesyl diphosphate <=> Heme O + Diphosphate (R07411, EC 2.5.1.141). Catalysed by heme o synthase: Cox10 (141531984).
  Heme O <=> Heme A. Heme O + H2O + 2 Acceptor <=> Heme A + 2 Reduced acceptor (R07412, EC 1.17.99.9). Catalysed by heme a synthase: 141525453.
  L-Proline <=> Hydroxyproline. L-Proline + 2-Oxoglutarate + Oxygen <=> Hydroxyproline + Succinate + CO2 (R01252, EC 1.14.11.2). Catalysed by prolyl 4-hydroxylase: Ph4alphaefb (141530455).
  Hydroxyproline <=> L-1-Pyrroline-3-hydroxy-5-carboxylate. Hydroxyproline + NAD+ <=> L-1-Pyrroline-3-hydroxy-5-carboxylate + NADH + H+ (R03291, EC 1.5.1.2). Catalysed by pyrroline-5-carboxylate reductase: 141530398, P5cr.
  Hydroxyproline <=> L-1-Pyrroline-3-hydroxy-5-carboxylate. Hydroxyproline + NADP+ <=> L-1-Pyrroline-3-hydroxy-5-carboxylate + NADPH + H+ (R03293, EC 1.5.1.2). Catalysed by pyrroline-5-carboxylate reductase: 141530398, P5cr.
  alpha-D-Ribose 1-phosphate <=> D-Ribose 5-phosphate (R01057, EC 5.4.2.2, 5.4.2.7). Catalysed by phosphoglucomutase / phosphopentomutase: Pgm2a.
  UMP <=> Uridine. UMP + H2O <=> Uridine + Orthophosphate (R00963, EC 3.1.3.5). Catalysed by 5'-nucleotidase: Nt5b; 5'-nucleotidase: 141525873, 141525886.
  UMP <=> Uridine. UTP + Uridine <=> UDP + UMP (R00967). Catalysed by uridine kinase: 141527400, Uck, 141536148.
  UMP <=> Uridine. GTP + Uridine <=> GDP + UMP (R00968, EC 2.7.1.48). Catalysed by uridine kinase: 141527400, Uck, 141536148.
  UMP <=> Uridine. ITP + Uridine <=> IDP + UMP (R00970). Catalysed by uridine kinase: 141527400, Uck, 141536148.
  UMP <=> Uridine. dGTP + Uridine <=> dGDP + UMP (R01880). Catalysed by uridine kinase: 141527400, Uck, 141536148.
  UMP <=> Uridine. dTTP + Uridine <=> dTDP + UMP (R02097). Catalysed by uridine kinase: 141527400, Uck, 141536148.
  UMP <=> Uridine. dCTP + Uridine <=> dCDP + UMP (R02327). Catalysed by uridine kinase: 141527400, Uck, 141536148.
  UMP <=> Uridine. dUTP + Uridine <=> dUDP + UMP (R02332). Catalysed by uridine kinase: 141527400, Uck, 141536148.
  Riboflavin <=> FMN. FMN + H2O <=> Riboflavin + Orthophosphate (R00548, EC 3.1.3.2). Catalysed by low molecular weight phosphotyrosine protein phosphatase: 141527531; lysosomal acid phosphatase: 141526814.
  Thiamin diphosphate <=> Thiamin monophosphate. Thiamin diphosphate + H2O <=> Thiamin monophosphate + Orthophosphate (R00615, EC 3.6.1.15). Catalysed by nucleoside-triphosphatase: 141531215.
  Thiamin diphosphate <=> Thiamin triphosphate. Thiamin diphosphate + ADP <=> Thiamin triphosphate + AMP (R11319, EC 2.7.4.3). Catalysed by adenylate kinase: Ak2, Ak1.
  1-Phosphatidyl-D-myo-inositol <=> Inositol 1-phosphate. 1-Phosphatidyl-D-myo-inositol + H2O <=> Inositol 1-phosphate + 1,2-Diacyl-sn-glycerol (R03332, EC 3.1.4.11). Catalysed by phosphatidylinositol phospholipase C, gamma-1: Sl; phosphatidylinositol phospholipase C, beta: 141527876, Plc21c, 141535837; phosphatidylinositol phospholipase C, epsilon: 141530559.
  Inositol 1-phosphate <=> myo-Inositol. Inositol 1-phosphate + H2O <=> myo-Inositol + Orthophosphate (R01185, EC 3.1.3.25). Catalysed by myo-inositol-1(or 4)-monophosphatase: 141535642, 141536660, 141536661, 141537964.
  myo-Inositol + CDP-diacylglycerol <=> 1-Phosphatidyl-D-myo-inositol. CDP-diacylglycerol + myo-Inositol <=> CMP + 1-Phosphatidyl-D-myo-inositol (R01802, EC 2.7.8.11). Catalysed by CDP-diacylglycerol--inositol 3-phosphatidyltransferase: Pis (141537418).
  1-Phosphatidyl-D-myo-inositol <=> 1-Phosphatidyl-1D-myo-inositol 3-phosphate. ATP + 1-Phosphatidyl-D-myo-inositol <=> ADP + 1-Phosphatidyl-1D-myo-inositol 3-phosphate (R03362, EC 2.7.1.137, 2.7.1.154). Catalysed by phosphatidylinositol 3-kinase: Pi3k59f (141527835); phosphatidylinositol-4-phosphate 3-kinase: Pi3k68d (141533324).
  1-Phosphatidyl-D-myo-inositol <=> 1-Phosphatidyl-1D-myo-inositol 3-phosphate. 1-Phosphatidyl-1D-myo-inositol 3-phosphate + H2O <=> 1-Phosphatidyl-D-myo-inositol + Orthophosphate (R03363, EC 3.1.3.67). Catalysed by phosphatidylinositol-3,4,5-trisphosphate 3-phosphatase and dual-specificity protein phosphatase PTEN: Pten (141527768).
  1-Phosphatidyl-D-myo-inositol <=> 1-Phosphatidyl-1D-myo-inositol 4-phosphate. 1-Phosphatidyl-1D-myo-inositol 4-phosphate + H2O <=> 1-Phosphatidyl-D-myo-inositol + Orthophosphate (R11680, EC 3.1.3.-). Catalysed by phosphatidylinositol 4-phosphatase: Sac1 (141537220); phosphatidylinositol 4-phosphatase: Sp3 (141537590).
  1-Phosphatidyl-1D-myo-inositol 4-phosphate <=> 1-Phosphatidyl-D-myo-inositol 4,5-bisphosphate. 1-Phosphatidyl-D-myo-inositol 4,5-bisphosphate + H2O <=> 1-Phosphatidyl-1D-myo-inositol 4-phosphate + Orthophosphate (R04404, EC 3.1.3.36). Catalysed by inositol polyphosphate 5-phosphatase INPP5B/F: Ocrl (141530749); inositol polyphosphate 5-phosphatase INPP5E: Inpp5e (141532283); synaptojanin: Synj (141529642).
  1-Phosphatidyl-1D-myo-inositol 4-phosphate <=> 1-Phosphatidyl-1D-myo-inositol 3,4-bisphosphate. ATP + 1-Phosphatidyl-1D-myo-inositol 4-phosphate <=> ADP + 1-Phosphatidyl-1D-myo-inositol 3,4-bisphosphate (R05795, EC 2.7.1.154). Catalysed by phosphatidylinositol-4-phosphate 3-kinase: Pi3k68d.
  (GlcN)1 (Ino(acyl)-P)1 (Man)3 (EtN)1 (P)1 <=> (GlcN)1 (Ino(acyl)-P)1 (Man)4 (EtN)1 (P)1. Dolichyl phosphate D-mannose + G00149 <=> Dolichyl phosphate + G00140 (R07129, EC 2.4.1.-). Catalysed by GPI mannosyltransferase 4: Pig-z (141535494).
  2-Polyprenyl-6-methoxy-1,4-benzoquinone <=> 2-Polyprenyl-3-methyl-6-methoxy-1,4-benzoquinone. 2-Polyprenyl-6-methoxy-1,4-benzoquinone + S-Adenosyl-L-methionine <=> 2-Polyprenyl-3-methyl-6-methoxy-1,4-benzoquinone + S-Adenosyl-L-homocysteine (R08774). Catalysed by 2-methoxy-6-polyprenyl-1,4-benzoquinol methylase: Coq5.
  L-Homocysteine <=> L-Methionine. S-Methyl-L-methionine + L-Homocysteine <=> 2 L-Methionine (R11063, EC 2.1.1.10). Catalysed by homocysteine S-methyltransferase: 141533327, 141533328.
  Sucrose <=> D-Glucose + D-Fructose. Sucrose + H2O <=> D-Fructose + D-Glucose (R00801, EC 3.2.1.20). Catalysed by alpha-glucosidase: 141537367; lysosomal alpha-glucosidase: 141535597.
  alpha,alpha-Trehalose <=> D-Glucose. alpha,alpha-Trehalose + H2O <=> 2 D-Glucose (R00010, EC 3.2.1.28). Catalysed by alpha,alpha-trehalase: 141526922, 141530454.
  UDP-glucose <=> alpha,alpha'-Trehalose 6-phosphate. UDP-glucose + alpha-D-Glucose 6-phosphate <=> UDP + alpha,alpha'-Trehalose 6-phosphate (R02737, EC 2.4.1.15). Catalysed by trehalose 6-phosphate synthase/phosphatase: Tps1 (141534871).
  alpha,alpha'-Trehalose 6-phosphate <=> alpha,alpha-Trehalose. alpha,alpha'-Trehalose 6-phosphate + H2O <=> alpha,alpha-Trehalose + Orthophosphate (R02778, EC 3.1.3.12). Catalysed by trehalose 6-phosphate synthase/phosphatase: Tps1.
  UDP-glucuronate <=> D-Glucuronate. UDP-glucuronate + H2O <=> UDP + D-Glucuronate (R08615, EC 2.4.1.17). Catalysed by glucuronosyltransferase: 141529949, 141538573.
  D-Glucuronolactone <=> D-Glucarate. D-Glucuronolactone + NAD+ + 2 H2O <=> D-Glucarate + NADH + H+ (R02957, EC 1.2.1.3). Catalysed by aldehyde dehydrogenase (NAD+): Aldh, 141535339, 141535340, 141535342; aldehyde dehydrogenase family 7 member A1: Aldh7a1.
  L-Arabitol <=> L-Arabinose. L-Arabitol + NAD+ <=> L-Arabinose + NADH + H+ (R01758, EC 1.1.1.21). Catalysed by aldehyde reductase: 141528864, 141528865.
  L-Arabitol <=> L-Arabinose. L-Arabitol + NADP+ <=> L-Arabinose + NADPH + H+ (R01759, EC 1.1.1.21). Catalysed by aldehyde reductase: 141528864, 141528865.
  (GlcNAc)3 (Man)3 (Asn)1 <=> (GlcNAc)3 (LFuc)1 (Man)3 (Asn)1. GDP-L-fucose + G00014 <=> GDP + G10770 (R09319, EC 2.4.1.68). Catalysed by glycoprotein 6-alpha-L-fucosyltransferase: Fuct6.
  (Gal)1 (GlcNAc)3 (LFuc)1 (Man)3 (Asn)1 <=> (Gal)1 (GlcNAc)2 (LFuc)1 (Man)3 (Asn)1. G13057 + H2O <=> N-Acetyl-D-glucosamine + G13058 (R09323, EC 3.2.1.52). Catalysed by hexosaminidase: 141524853.
  (Gal)1 (GlcNAc)2 (LFuc)1 (Man)3 (Asn)1 <=> (Gal)1 (GlcNAc)2 (LFuc)2 (Man)3 (Asn)1. GDP-L-fucose + G13058 <=> GDP + G13059 (R09324, EC 2.4.1.-). Catalysed by alpha-1,3-fucosyltransferase: 141531160.
  (GlcNAc)3 (LFuc)1 (Man)3 (Asn)1 <=> (GlcNAc)3 (LFuc)2 (Man)3. GDP-L-fucose + G10770 <=> GDP + G05477 (R11318, EC 2.4.1.214). Catalysed by glycoprotein 3-alpha-L-fucosyltransferase: Fucta (141530800).
  (GlcNAc)3 (LFuc)2 (Man)3 <=> (GlcNAc)2 (LFuc)2 (Man)3 (Asn)1. G05477 + H2O <=> G10920 + N-Acetyl-D-glucosamine (R11317, EC 3.2.1.52). Catalysed by beta-hexosaminidase Fdl: Fdl (141536489).
  (GlcNAc)4 (Man)3 (Xyl)1 (Asn)1 <=> (GlcNAc)4 (LFuc)1 (Man)3 (Xyl)1 (Asn)1. GDP-L-fucose + G00179 <=> GDP + G13056 (R09318, EC 2.4.1.214). Catalysed by glycoprotein 3-alpha-L-fucosyltransferase: Fucta.
  Indole-3-acetaldehyde <=> Indole-3-acetate. Indole-3-acetaldehyde + NAD+ + H2O <=> Indole-3-acetate + NADH + H+ (R02678, EC 1.2.1.3). Catalysed by aldehyde dehydrogenase (NAD+): Aldh, 141535339, 141535340, 141535342; aldehyde dehydrogenase family 7 member A1: Aldh7a1.
  3,4-Dihydroxyphenylacetaldehyde <=> 3,4-Dihydroxyphenylacetate. 3,4-Dihydroxyphenylacetaldehyde + NAD+ + H2O <=> 3,4-Dihydroxyphenylacetate + NADH + H+ (R03300, EC 1.2.1.5). Catalysed by aldehyde dehydrogenase (NAD(P)+): Aldh-iii.
  3,4-Dihydroxyphenylacetaldehyde <=> 3,4-Dihydroxyphenylacetate. 3,4-Dihydroxyphenylacetaldehyde + NADP+ + H2O <=> 3,4-Dihydroxyphenylacetate + NADPH + H+ (R03302, EC 1.2.1.5). Catalysed by aldehyde dehydrogenase (NAD(P)+): Aldh-iii.
  Formylanthranilate <=> Anthranilate. Formylanthranilate + H2O <=> Formate + Anthranilate (R00988, EC 3.5.1.9). Catalysed by arylformamidase: Kfase.
  L-Kynurenine <=> 4-(2-Aminophenyl)-2,4-dioxobutanoate. L-Kynurenine + 2-Oxoglutarate <=> 4-(2-Aminophenyl)-2,4-dioxobutanoate + L-Glutamate (R01956, EC 2.6.1.7). Catalysed by kynurenine---oxoglutarate transaminase / cysteine-S-conjugate beta-lyase / glutamine---phenylpyruvate transaminase: 141535989, Kyat.
  3-Hydroxyanthranilate <=> Cinnavalininate. 2 3-Hydroxyanthranilate + 4 Oxygen <=> Cinnavalininate + 2 Superoxide + 2 Hydrogen peroxide + 2 H+ (R02670, EC 1.11.1.6). Catalysed by catalase: 141528770, 141532622.
  Nicotinate D-ribonucleotide <=> Nicotinate. Nicotinate D-ribonucleotide + Diphosphate + ADP + Orthophosphate <=> Nicotinate + 5-Phospho-alpha-D-ribose 1-diphosphate + ATP + H2O + H+ (R01724, EC 6.3.4.21). Catalysed by nicotinate phosphoribosyltransferase: Naprt (141534683).
  Nicotinate D-ribonucleotide <=> Nicotinate D-ribonucleoside. Nicotinate D-ribonucleotide + H2O <=> Nicotinate D-ribonucleoside + Orthophosphate (R03346, EC 3.1.3.5). Catalysed by 5'-nucleotidase: Nt5b; 5'-nucleotidase: 141525873, 141525886.
  Nicotinate D-ribonucleoside <=> Nicotinate. Nicotinate D-ribonucleoside + Orthophosphate <=> Nicotinate + alpha-D-Ribose 1-phosphate + H+ (R02295, EC 2.4.2.1). Catalysed by purine-nucleoside phosphorylase: 141534691.
  Nicotinate D-ribonucleotide <=> Nicotinate D-ribonucleoside. Nicotinate D-ribonucleotide + ADP <=> Nicotinate D-ribonucleoside + ATP (R03347, EC 2.7.1.173). Catalysed by nicotinamide/nicotinate riboside kinase: Nrk1 (141535517).
  NAD+ <=> Nicotinamide. NAD+ + H2O <=> Nicotinamide + ADP-ribose (R00102, EC 3.2.2.6). Catalysed by NAD(+) hydrolase SARM1: Sarm (141529197).
  NAD+ <=> NADP+. ATP + NAD+ <=> ADP + NADP+ (R00104, EC 2.7.1.23). Catalysed by NAD+ kinase: 141527837, 141532818.
  NAD+ <=> Nicotinamide. NAD+ + Histone N6-acetyl-L-lysine + H2O <=> Nicotinamide + Histone-L-lysine + O-Acetyl-ADP-ribose + H+ (R10633, EC 2.3.1.286). Catalysed by NAD-dependent protein deacetylase sirtuin 1: Sirt1 (141531592); NAD-dependent protein deacetylase sirtuin 2: Sirt2 (141532295); NAD-dependent protein deacetylase/lipoamidase sirtuin 4: Sirt4 (141534169); NAD-dependent protein deacetylase sirtuin 5: 141526612; NAD-dependent protein deacetylase sirtuin 7: Sirt7 (141529862).
  NAD+ <=> Nicotinamide. NAD+ + Protein N6-acetyl-L-lysine + H2O <=> Nicotinamide + Protein lysine + O-Acetyl-ADP-ribose + H+ (R10634, EC 2.3.1.286). Catalysed by NAD-dependent protein deacetylase sirtuin 1: Sirt1; NAD-dependent protein deacetylase sirtuin 2: Sirt2; NAD-dependent protein deacetylase/lipoamidase sirtuin 4: Sirt4; NAD-dependent protein deacetylase sirtuin 5: 141526612; NAD-dependent protein deacetylase sirtuin 7: Sirt7.
  dGDP <=> dGTP. dGTP + Pyruvate <=> dGDP + Phosphoenolpyruvate (R01858, EC 2.7.1.40). Catalysed by pyruvate kinase: 141531044, 141531045.
  dGDP <=> dGMP. ATP + dGMP <=> ADP + dGDP (R02090, EC 2.7.4.8). Catalysed by guanylate kinase: 141534491.
  dCDP <=> dCMP. ATP + dCMP <=> ADP + dCDP (R01665, EC 2.7.4.14). Catalysed by UMP-CMP kinase: Dak1.
  Links Enzyme N6-(lipoyl)lysine + 4-Methyl-2-oxopentanoate and [Dihydrolipoyllysine-residue (2-methylpropanoyl)transferase] S-(3-methylbutanoyl)dihydrolipoyllysine. 4-Methyl-2-oxopentanoate + Enzyme N6-(lipoyl)lysine <=> [Dihydrolipoyllysine-residue (2-methylpropanoyl)transferase] S-(3-methylbutanoyl)dihydrolipoyllysine + CO2 (R01702, EC 1.2.4.4). Catalysed by 2-oxoisovalerate dehydrogenase E1 component subunit alpha: Bckdha; 2-oxoisovalerate dehydrogenase E1 component subunit beta: Bckdhb.
  L-Arginine <=> N(omega)-Hydroxyarginine. L-Arginine + Oxygen + NADPH + H+ <=> N(omega)-Hydroxyarginine + NADP+ + H2O (R00558, EC 1.14.13.39). Catalysed by nitric-oxide synthase, brain: Nos (141524045).
  N(omega)-Hydroxyarginine <=> Nitric oxide. NADPH + 2 N(omega)-Hydroxyarginine + 2 Oxygen + H+ <=> NADP+ + 2 Nitric oxide + 2 L-Citrulline + 2 H2O (R00111, EC 1.14.13.39). Catalysed by nitric-oxide synthase, brain: Nos.
  4-Aminobutanoate <=> Homocarnosine. Homocarnosine + H2O <=> 4-Aminobutanoate + L-Histidine (R01992, EC 3.4.13.18). Catalysed by cytosolic nonspecific dipeptidase: Cndp2.
  L-Citrulline <=> L-Arginine. 2 L-Arginine + 4 Oxygen + 3 NADPH + 3 H+ <=> 2 Nitric oxide + 2 L-Citrulline + 3 NADP+ + 4 H2O (R00557, EC 1.14.13.39). Catalysed by nitric-oxide synthase, brain: Nos.
  Pyridoxal phosphate <=> Pyridoxamine phosphate. Pyridoxamine phosphate + H2O + Oxygen <=> Pyridoxal phosphate + Ammonia + Hydrogen peroxide (R00277, EC 1.4.3.5). Catalysed by pyridoxamine 5'-phosphate oxidase: 141529706, 141533659.
  Pyridoxamine phosphate <=> Pyridoxamine. ATP + Pyridoxamine <=> ADP + Pyridoxamine phosphate (R02493, EC 2.7.1.35). Catalysed by pyridoxine kinase: Pdxk.
  Pyridoxamine phosphate <=> Pyridoxamine. Pyridoxamine + Orthophosphate <=> Pyridoxamine phosphate + H2O (R02494, EC 3.1.3.74). Catalysed by pyridoxal phosphate phosphatase PHOSPHO2: 141534451.
  D-Glucono-1,5-lactone <=> D-Glucose. D-Glucose + Quinone <=> D-Glucono-1,5-lactone + Hydroquinone (R00305, EC 1.1.5.9). Catalysed by glucose 1-dehydrogenase (FAD, quinone): 141525516, 141530938, 141533101.
  Androstenedione <=> 5alpha-Androstane-3,17-dione. 5alpha-Androstane-3,17-dione + NADP+ <=> Androstenedione + NADPH + H+ (R10242, EC 1.3.1.22). Catalysed by 3-oxo-5-alpha-steroid 4-dehydrogenase 3 / polyprenol reductase: 141529318.
  Androsterone <=> Androsterone glucuronide. Androsterone + UDP-glucuronate <=> Androsterone glucuronide + UDP (R02478, EC 2.4.1.17). Catalysed by glucuronosyltransferase: 141529949, 141538573.
  Estrone <=> Estradiol-17beta. Estradiol-17beta + NAD+ <=> Estrone + NADH + H+ (R02352, EC 1.1.1.62). Catalysed by 17beta-estradiol 17-dehydrogenase / very-long-chain 3-oxoacyl-CoA reductase: 141534948.
  Estriol <=> 16alpha-Hydroxyestrone. Estriol + NAD+ <=> 16alpha-Hydroxyestrone + NADH + H+ (R04681, EC 1.1.1.62). Catalysed by 17beta-estradiol 17-dehydrogenase / very-long-chain 3-oxoacyl-CoA reductase: 141534948.
  Estriol <=> 16alpha-Hydroxyestrone. Estriol + NADP+ <=> 16alpha-Hydroxyestrone + NADPH + H+ (R04682, EC 1.1.1.62). Catalysed by 17beta-estradiol 17-dehydrogenase / very-long-chain 3-oxoacyl-CoA reductase: 141534948.
  Estrone <=> Estradiol-17beta. Estradiol-17beta + NADP+ <=> Estrone + NADPH + H+ (R02353, EC 1.1.1.62). Catalysed by 17beta-estradiol 17-dehydrogenase / very-long-chain 3-oxoacyl-CoA reductase: 141534948.
  Thymidine <=> dTMP. dTMP + H2O <=> Thymidine + Orthophosphate (R01569, EC 3.1.3.5, 3.1.3.89). Catalysed by 5'-nucleotidase: Nt5b; 5'-deoxynucleotidase: 141538108; 5'-nucleotidase: 141525873, 141525886.
  Biotin <=> Biotinyl-5'-AMP. ATP + Biotin <=> Diphosphate + Biotinyl-5'-AMP (R01074, EC 6.3.4.10, 6.3.4.11, 6.3.4.15, 6.3.4.9). Catalysed by biotin---protein ligase: Hcs (141527501).
  Biotinyl-5'-AMP <=> Holo-[carboxylase]. Biotinyl-5'-AMP + Apo-[carboxylase] <=> AMP + Holo-[carboxylase] (R05145, EC 6.3.4.10, 6.3.4.11, 6.3.4.15, 6.3.4.9). Catalysed by biotin---protein ligase: Hcs.
  HCO3- <=> CO2. HCO3- + H+ <=> CO2 + H2O (R10092, EC 4.2.1.1). Catalysed by carbonic anhydrase: 141524218, 141537635, Cah1 (141538385); carbonic anhydrase: Cahbeta (141530196).
  Starch <=> Dextrin. Starch <=> Dextrin + Maltose (R02112, EC 3.2.1.1). Catalysed by alpha-amylase: 141533645, 141533704.
  Maltodextrin <=> Maltose. Maltodextrin + H2O <=> Maltose (R11262, EC 3.2.1.1). Catalysed by alpha-amylase: 141533645, 141533704.
  Maltose <=> D-Glucose. Maltose + H2O <=> 2 D-Glucose (R00028, EC 3.2.1.20). Catalysed by alpha-glucosidase: 141537367; lysosomal alpha-glucosidase: 141535597.
  S-Adenosyl-L-homocysteine <=> S-Adenosyl-L-methionine. S-Adenosyl-L-methionine + Glycine <=> S-Adenosyl-L-homocysteine + Sarcosine (R00367, EC 2.1.1.20). Catalysed by glycine N-methyltransferase: Gnmt (141527331).
  6-Pyruvoyltetrahydropterin <=> 6-Lactoyl-5,6,7,8-tetrahydropterin. 6-Lactoyl-5,6,7,8-tetrahydropterin + NADP+ <=> 6-Pyruvoyltetrahydropterin + NADPH + H+ (R04285, EC 1.1.1.21). Catalysed by aldehyde reductase: 141528864, 141528865.
  6-Lactoyl-5,6,7,8-tetrahydropterin <=> Tetrahydrobiopterin. Tetrahydrobiopterin + NADP+ <=> 6-Lactoyl-5,6,7,8-tetrahydropterin + NADPH + H+ (R01813, EC 1.1.1.153). Catalysed by sepiapterin reductase: Sptr.
  Tetrahydrobiopterin <=> Dihydrobiopterin. Dihydrobiopterin + NADH + H+ <=> Tetrahydrobiopterin + NAD+ (R01793, EC 1.5.1.34). Catalysed by dihydropteridine reductase: Dhpr (141537323).
  7,8-Dihydrobiopterin <=> Sepiapterin. 7,8-Dihydrobiopterin + NADP+ <=> Sepiapterin + NADPH + H+ (R02975, EC 1.1.1.153). Catalysed by sepiapterin reductase: Sptr.
  Tetrahydrobiopterin <=> Dihydrobiopterin. Dihydrobiopterin + NADPH + H+ <=> Tetrahydrobiopterin + NADP+ (R01794, EC 1.5.1.34). Catalysed by dihydropteridine reductase: Dhpr.
  Tetrahydrobiopterin <=> 4a-Hydroxytetrahydrobiopterin. L-Phenylalanine + Tetrahydrobiopterin + Oxygen <=> L-Tyrosine + 4a-Hydroxytetrahydrobiopterin (R07211, EC 1.14.16.1). Catalysed by phenylalanine-4-hydroxylase: Hn.
  4a-Hydroxytetrahydrobiopterin <=> Dihydrobiopterin. 4a-Hydroxytetrahydrobiopterin <=> Dihydrobiopterin + H2O (R04734, EC 4.2.1.96). Catalysed by 4a-hydroxytetrahydrobiopterin dehydratase: Pcd (141528123).
  Tetrahydrobiopterin <=> 4a-Hydroxytetrahydrobiopterin. L-Tyrosine + Tetrahydrobiopterin + Oxygen <=> 3,4-Dihydroxy-L-phenylalanine + 4a-Hydroxytetrahydrobiopterin (R07212, EC 1.14.16.2). Catalysed by tyrosine 3-monooxygenase: Ple.
  Tetrahydrobiopterin <=> 4a-Hydroxytetrahydrobiopterin. L-Tryptophan + Tetrahydrobiopterin + Oxygen <=> 5-Hydroxy-L-tryptophan + 4a-Hydroxytetrahydrobiopterin (R07213, EC 1.14.16.4). Catalysed by tryptophan 5-monooxygenase: Trhn.
  Tetrahydrobiopterin <=> 6-(1'-Hydroxy-2'-oxopropyl)-tetrahydropterin. Tetrahydrobiopterin + NADP+ <=> 6-(1'-Hydroxy-2'-oxopropyl)-tetrahydropterin + NADPH + H+ (R11764, EC 1.1.1.21). Catalysed by aldehyde reductase: 141528864, 141528865.
  6-(1'-Hydroxy-2'-oxopropyl)-tetrahydropterin <=> 6-Pyruvoyltetrahydropterin. 6-(1'-Hydroxy-2'-oxopropyl)-tetrahydropterin + NADP+ <=> 6-Pyruvoyltetrahydropterin + NADPH + H+ (R11763, EC 1.1.1.153). Catalysed by sepiapterin reductase: Sptr.
  Tetrahydrobiopterin <=> 7,8-Dihydrobiopterin. Tetrahydrobiopterin + NADP+ <=> 7,8-Dihydrobiopterin + NADPH + H+ (R11765, EC 1.5.1.3). Catalysed by dihydrofolate reductase: Dhfr.
  N-Acetylneuraminate <=> N-Acetyl-D-mannosamine. N-Acetylneuraminate <=> N-Acetyl-D-mannosamine + Pyruvate (R01811, EC 4.1.3.3). Catalysed by N-acetylneuraminate lyase: 141530562.
  Very-long-chain acyl-CoA <=> Very-long-chain trans-2,3-dehydroacyl-CoA. Very-long-chain acyl-CoA + NADP+ <=> Very-long-chain trans-2,3-dehydroacyl-CoA + NADPH + H+ (R10828, EC 1.3.1.93). Catalysed by very-long-chain enoyl-CoA reductase: 141527888.
  Sphinganine <=> Sphinganine 1-phosphate. ATP + Sphinganine <=> ADP + Sphinganine 1-phosphate (R02976, EC 2.7.1.91). Catalysed by sphingosine kinase: Sk2.
  Sphinganine 1-phosphate <=> Ethanolamine phosphate. Sphinganine 1-phosphate <=> Ethanolamine phosphate + Hexadecanal (R02464, EC 4.1.2.27). Catalysed by sphinganine-1-phosphate aldolase: Sply.
  Ethanolamine phosphate <=> Acetaldehyde. Ethanolamine phosphate + H2O <=> Acetaldehyde + Ammonia + Orthophosphate (R00748, EC 4.2.3.2). Catalysed by ethanolamine-phosphate phospho-lyase: 141530896.
  Sphinganine <=> Dihydroceramide. Dihydroceramide + H2O <=> Fatty acid + Sphinganine (R06518, EC 3.5.1.23). Catalysed by neutral ceramidase: Cdase.
  Sphinganine <=> Sphinganine 1-phosphate. Sphinganine 1-phosphate + H2O <=> Sphinganine + Orthophosphate (R06520, EC 3.1.3.4). Catalysed by phospholipid phosphatase: Wun, 141536956; sphingosine-1-phosphate phosphatase 1: 141536843.
  Phytosphingosine <=> Phytoceramide. Phytoceramide + H2O <=> Fatty acid + Phytosphingosine (R06528, EC 3.5.1.23). Catalysed by neutral ceramidase: Cdase.
  N-Acylsphingosine <=> Ceramide 1-phosphate. ATP + N-Acylsphingosine <=> ADP + Ceramide 1-phosphate (R01495, EC 2.7.1.138). Catalysed by ceramide kinase: Cerk (141536400).
  N-Acylsphingosine <=> Sphingosine. Acyl-CoA + Sphingosine <=> CoA + N-Acylsphingosine (R01496, EC 2.3.1.291). Catalysed by sphingoid base N-palmitoyltransferase: Schlank.
  Sphingosine <=> Sphingosine 1-phosphate. Sphingosine 1-phosphate + H2O <=> Sphingosine + Orthophosphate (R06521, EC 3.1.3.4). Catalysed by phospholipid phosphatase: Wun, 141536956; sphingosine-1-phosphate phosphatase 1: 141536843.
  N-Acylsphingosine <=> Glucosylceramide. Glucosylceramide + H2O <=> D-Glucose + N-Acylsphingosine (R01498, EC 3.2.1.45). Catalysed by glucosylceramidase: 141537140; non-lysosomal glucosylceramidase: 141527547.
  N-Acylsphingosine <=> Sphingomyelin. Sphingomyelin + H2O <=> N-Acylsphingosine + Choline phosphate (R02541, EC 3.1.4.12). Catalysed by sphingomyelin phosphodiesterase: 141534430; sphingomyelin phosphodiesterase 2: Nsmase (141532348); sphingomyelin phosphodiesterase 4: 141524275.

This pathway is Metabolic pathways - Cotesia typhae.
KEGG pathway ctyp01100
